Gut microbiome atlas model msp_0823: Glutathione metabolism
Organism: [Ruminococcus] sp. CAG:724 (metagenomic species pangenome msp_0823)
3 reactions.
The model file names no subsystems; reactions are grouped by the subsystem or pathway that their identifiers have in BiGG, VMH, KEGG or MetaCyc, so a group may be only a fragment of its pathway.

1. glutathione hydralase (periplasmic), EC 2.3.2.2, 3.4.11.4
   H2O + GSH <=> L-Glutamate + Cys-Gly  (cytosol)

2. membrane alanyl aminopeptidase, EC 3.4.11.2, 3.4.11.1, 3.4.11.23, 3.4.13.3
   H2O + Cys-Gly <=> Glycine + L-Cysteine  (cytosol)

3. S-adenosylmethioninamine:cadaverine 3-aminopropyltransferase, EC 2.5.1.16
   S-Adenosylmethioninamine + Cadaverine => H+ + 5-Methylthioadenosine + Aminopropylcadaverine  (cytosol)